1496.3127.PATRIC.KEGGprot.bhi (csbl/cdifficile_diet_interactions): Folate biosynthesis
Organism: an organism or community that the file does not name
12 reactions and 16 genes.
The model file names no subsystems; reactions are grouped by the subsystem or pathway that their identifiers have in BiGG, VMH, KEGG or MetaCyc, so a group may be only a fragment of its pathway.
The model names genes by KEGG entries, such as csep:CP523_15675. These are probably homologs, not this organism's own genes.

reaction | equation | compartment | EC | gene rule | PMID
rxn24829_c: Molybdenum Cofactor Biosynthesis Protein 1 | H2O + GTP => 8-amino-2,12,12-trihydroxy-4,4a,5a,6,9,10,11,11a,12,12a-decahydro-[1,3,2]dioxaphosphinino[4',5':5,6]pyrano[3,2-g]pteridine 2-oxide + PPi + H+ | cytosol | 4.1.99.18 | csep:CP523_15675 or cdf:CD630_17130 or mbu:Mbur_0301 | -
rxn00302_c: Gtp 8,9-Hydrolase | H2O + GTP => Formamidopyrimidine nucleoside triphosphate + H+ | cytosol | 3.5.4.16 | fva:FV113G1_34140 or cdf:CD630_14490 | -
rxn03419_c: Formamidopyrimidine Nucleoside Triphosphate Amidohydrolase | H2O + Formamidopyrimidine nucleoside triphosphate <=> 2,5-Diaminopyrimidine nucleoside triphosphate + Formate + H+ | cytosol | 3.5.4.16 | fva:FV113G1_34140 or cdf:CD630_14490 | -
rxn03421_c: 2,5-Diaminopyrimidine Nucleoside Triphosphate Mutase | 2,5-Diaminopyrimidine nucleoside triphosphate <=> 2,5-Diamino-6-(5'-triphosphoryl-3',4'-trihydroxy-2'-oxopentyl)- amino-4-oxopyrimidine | cytosol | 3.5.4.16 | fva:FV113G1_34140 or cdf:CD630_14490 | -
rxn03174_c: 2-Amino-4-Hydroxy-6-(Erythro-1,2,3-Trihydroxypropyl) Dihydropteridine Triphosphate Hydrolase | 2,5-Diamino-6-(5'-triphosphoryl-3',4'-trihydroxy-2'-oxopentyl)- amino-4-oxopyrimidine => 7,8-Dihydroneopterin 3'-triphosphate + H2O | cytosol | 3.5.4.16 | fva:FV113G1_34140 or cdf:CD630_14490 | -
rxn03167_c: 2-Amino-4-Hydroxy-6-(Erythro-1,2,3-Trihydroxypropyl) Dihydropteridine Triphosphate Phosphohydrolase (Alkaline Optimum) | 3 H2O + 7,8-Dihydroneopterin 3'-triphosphate => 3 Phosphate + 2 H+ + Dihydroneopterin | cytosol | 3.1.3.1 | pmo:Pmob_1448 or llm:llmg_1854 | -
rxn30368_c: Dihydroneopterin Aldolase | Dihydroneopterin <=> Glycolaldehyde + 6-hydroxymethyl dihydropterin | cytosol | 4.1.2.25 | cdc:CD196_1323 | -
rxn30396_c: 2-amino-4-hydroxy-6-hydroxymethyldihydropteridine diphosphokinase | ATP + 6-hydroxymethyl dihydropterin <=> AMP + 2 H+ + 2-Amino-4-hydroxy-6-hydroxymethyl-7-8-dihydropteridinediphosphate | cytosol | 2.7.6.3 | cdc:CD196_1324 | -
rxn30380_c: (2-amino-4-hydroxy-7,8-dihydropteridin-6-yl)methyl-diphosphate:4-aminobenzoate 2-amino-4-hydroxydihydropteridine-6-methenyltransferase | ABEE + 2-Amino-4-hydroxy-6-hydroxymethyl-7-8-dihydropteridinediphosphate => Dihydropteroate + PPi | cytosol | 2.5.1.15 | pdc:CDIF630_01614 | -
rxn19488_c: 7,8-dihydrofolate synthetase | ATP + L-Glutamate + Dihydropteroate => ADP + Phosphate + H+ + Dihydrofolate | cytosol | 6.3.2.12, 6.3.2.17 | cdc:CD196_3065 or erm:EYR00_09860 | -
rxn20499_c: Aminodeoxychorismate Synthase | L-Glutamine + Chorismate <=> L-Glutamate + ADC | cytosol | 2.6.1.85 | cdc:CD196_1318 or cdc:CD196_1317 | -
rxn19071_c: Aminodeoxychorismate Lyase | ADC => Pyruvate + H+ + ABEE | cytosol | 4.1.3.38 | cdf:CD630_14470 or cst:CLOST_1762 | -

Genes: cdc:CD196_1323, csep:CP523_15675, cdf:CD630_17130, mbu:Mbur_0301, fva:FV113G1_34140, cdf:CD630_14490, pdc:CDIF630_01614, cdc:CD196_1324, cdc:CD196_3065, erm:EYR00_09860, pmo:Pmob_1448, llm:llmg_1854, cdf:CD630_14470, cst:CLOST_1762, cdc:CD196_1318, cdc:CD196_1317